A KEGG organism pathway
Organism: Streptomyces sp. RLB1-33 (Prokaryotes > Bacteria > Actinomycetota > Streptomyces)
Projected from a reference pathway through KEGG orthologs, so not all of it need apply to this organism.

Reaction sequence 1 (genes listed for only part of it)
1) L-Lysine => Cadaverine. L-Lysine <=> Cadaverine + CO2 (R00462, EC 4.1.1.18). Catalysed by lysine decarboxylase: desA (HEP84_20615).
2) Cadaverine => N-Hydroxycadaverine. Cadaverine + FADH2 + Oxygen <=> N-Hydroxycadaverine + FAD + H2O (R13598, EC 1.14.13.-). Catalysed by putrescine/cadaverine/1,3-diaminopropane N-hydroxylase: HEP84_15915, HEP84_20620.
3) N-Hydroxycadaverine => N1-Hydroxy-N1-succinylcadaverine. N-Hydroxycadaverine + Succinyl-CoA <=> N1-Hydroxy-N1-succinylcadaverine + CoA (R13599, EC 2.3.1.-). Catalysed by hydroxycadaverine acyltransferase: HEP84_20625.
4) N1-Hydroxy-N1-succinylcadaverine => Desferrioxamine G1. 3 N1-Hydroxy-N1-succinylcadaverine + ATP <=> Desferrioxamine G1 + Diphosphate + AMP + H2O (R13601, EC 6.3.2.-). Catalysed by desferrioxamine E synthetase: HEP84_20630.
5) Desferrioxamine G1 => Desferrioxamine E. Desferrioxamine G1 + ATP <=> Desferrioxamine E + Diphosphate + AMP (R13602, EC 2.3.1.-). Catalysed by desferrioxamine E synthetase: HEP84_20630.
6) From the product of step 2: N-Hydroxycadaverine => N-Hydroxy-N-acetylcadaverine. N-Hydroxycadaverine + Acetyl-CoA <=> N-Hydroxy-N-acetylcadaverine + CoA (R13600). Catalysed by hydroxycadaverine acyltransferase: HEP84_20625.
7) N-Hydroxy-N-acetylcadaverine + N1-Hydroxy-N1-succinylcadaverine => Deferoxamine. Reaction R13603. No gene is listed for this step.

Further reactions
  O-Phospho-L-serine => N-[(2S)-2-Amino-2-carboxyethyl]-L-glutamate. O-Phospho-L-serine + L-Glutamate <=> N-[(2S)-2-Amino-2-carboxyethyl]-L-glutamate + Orthophosphate (R11705, EC 2.5.1.140). Catalysed by N-(2-amino-2-carboxyethyl)-L-glutamate synthase: sbnA (HEP84_02800), sbnA (HEP84_33985).
  Links L-Aspartate 4-semialdehyde and L-2,4-Diaminobutanoate. L-Glutamate + L-Aspartate 4-semialdehyde <=> 2-Oxoglutarate + L-2,4-Diaminobutanoate (R06977, EC 2.6.1.76). Catalysed by diaminobutyrate-2-oxoglutarate transaminase: HEP84_37185.

Name of this pathway: Biosynthesis of various siderophores - Streptomyces sp. RLB1-33
KEGG pathway strl00975
Class: Metabolism > Biosynthesis of other secondary metabolites

Modules complete in this genome
  Deferoxamine biosynthesis, lysine => deferoxamine E/B (M01053)
